Model Exported from COBRA Toolbox (hongzhonglu/yeast_GEM_multi_omics_analysis): Transport [c, g]
Organism: Saccharomyces cerevisiae S288C
15 reactions and 3 genes.

1. GDP-mannose antiport (r_1165)
   GDP-alpha-D-mannose (s_0743) + GMP (s_0783) => GDP-alpha-D-mannose (s_0744) + GMP (s_0782)  (cytoplasm)
   Genes: VRG4 [YGL225W]

2. GDP-alpha-D-mannose transport (r_1803)
   GDP-alpha-D-mannose (s_0743) <=> GDP-alpha-D-mannose (s_0744)  (cytoplasm)
   Genes: VRG4 [YGL225W]

3. GDP transport (r_1801)
   GDP (s_0740) <=> GDP (s_0739)  (cytoplasm)

4. H+ diffusion (r_1826)
   H+ (s_0794) <=> H+ (s_0797)  (cytoplasm)

5. water diffusion (r_2095)
   H2O (s_0803) <=> H2O (s_0806)  (cytoplasm)

6. ceramide transport (r_4051)
   ceramide backbone (s_3721) => ceramide backbone (s_3722)  (cytoplasm)
   Note: pseudo-reaction part of the SLIMEr formalism (PR #112); units in mg/gDWh

7. inositol phosphomannosylinositol phosphoceramide transport (r_4052)
   inositol phosphomannosylinositol phosphoceramide backbone (s_0859) => inositol phosphomannosylinositol phosphoceramide backbone (s_3723)  (cytoplasm)
   Note: pseudo-reaction part of the SLIMEr formalism (PR #112); units in mg/gDWh

8. inositol-P-ceramide transport (r_4053)
   inositol-P-ceramide backbone (s_0892) => inositol-P-ceramide backbone (s_3724)  (cytoplasm)
   Note: pseudo-reaction part of the SLIMEr formalism (PR #112); units in mg/gDWh

9. mannosylinositol phosphorylceramide transport (r_4054)
   mannosylinositol phosphorylceramide backbone (s_1114) => mannosylinositol phosphorylceramide backbone (s_3725)  (cytoplasm)
   Note: pseudo-reaction part of the SLIMEr formalism (PR #112); units in mg/gDWh

10. Calcium-transporting ATPase 2 (EC 3.6.3.8) (Golgi Ca(2+)-ATPase) (r_4238)
   H2O + Ca(2+) + ATP => H+ + phosphate + Ca(2+) + ADP  (cytoplasm)
   Genes: PMR1 [YGL167C]
   Note: added after new annotation (PR #142)

11. Anion/proton exchange transporter GEF1 (CLC protein GEF1) (ClC-A) (ClC-Y1) (Voltage-gated chloride channel) [Cleaved into: GEF1 N-terminal; GEF1 C-terminal] (r_4263)
   chloride (s_3926) <=> chloride (s_3778)  (cytoplasm)
   Genes: GEF1 [YJR040W]
   Note: added after new annotation (PR #142)

12. phosphate transport (r_4607)
   phosphate (s_1322) <=> phosphate (s_1325)  (cytoplasm)

13. UDP transport (r_4609)
   UDP (s_1538) <=> UDP (s_1539)  (cytoplasm)
   Note: added after Gapfilling (PR #185); unknown transporter

14. UMP transport (r_4611)
   UMP (s_1545) <=> UMP (s_1546)  (cytoplasm)

15. UDP-N-acetyl-alpha-D-glucosamine transport (r_4628)
   UDP-N-acetyl-alpha-D-glucosamine (s_1544) <=> UDP-N-acetyl-alpha-D-glucosamine (s_4025)  (cytoplasm)